5-aminoimidazole ribonucleotide biosynthesis I in an organism or community that the file does not name
Subsystem of MGYG000318321.gff (ParkinsonLab/ChickenGIT_modeling), a genome-scale metabolic model of an organism or community that the file does not name. It holds 3 reactions and 3 genes.

1. 5-phosphoribosylamine:diphosphate phospho-alpha-D-ribosyltransferase (glutamate-amidating), EC 2.4.2.14
   H2O + L-Glutamine + PRPP → H+ + L-Glutamate + PPi + 5-Phosphoribosylamine  (cytosol)
   Genes: MGYG000318321_3_11156_9741
   KEGG R01072; MetaNetX MNXR100287

2. 5-Phospho-D-ribosylamine:glycine ligase (ADP-forming), EC 6.3.4.13, 6.3.1.3
   ATP + Glycine + 5-Phosphoribosylamine → H+ + ADP + Phosphate + GAR  (cytosol)
   Genes: MGYG000318321_1_38135_36858
   KEGG R04144; MetaNetX MNXR103139

3. 2-(Formamido)-N1-(5-phosphoribosyl)acetamidine cyclo-ligase (ADP-forming), EC 6.3.3.1
   ATP + 5'-Phosphoribosylformylglycinamidine → H+ + ADP + Phosphate + AIR  (cytosol)
   Genes: MGYG000318321_1_41296_40295
   MetaNetX MNXR108734